One subsystem of 219334.4 (emmamglass/ProbioticsAndWomensHealth), a genome-scale metabolic model of Lacticaseibacillus casei DSM 20011 = JCM 1134 = ATCC 393: 9 reactions and 23 genes.
The model file names no subsystems; reactions are grouped by the subsystem or pathway that their identifiers have in BiGG, VMH, KEGG or MetaCyc, so a group may be only a fragment of its pathway.
The model names genes by KEGG entries, such as orn:DV701_17895. These are probably homologs, not this organism's own genes.

reaction | equation | compartment | EC | gene rule | PMID
Phosphatidylglycerol:Membrane-Derived-Oligosaccharide-D-Glucose Glycerophosphotransferase | Phosphatidylglycerol + Diglucosyl-diacylglycerol ⇌ Glycerophosphoglycoglycerolipid + 1,2-Diacyl-sn-glycerol | cytosol | 2.7.8.20 | orn:DV701_17895 or lrl:LC705_01159 or lca:LSEI_0868 or pprt:ET464_17875 | -
ATP:1,2-diacylglycerol 3-phosphotransferase | 1,2-Diacyl-sn-glycerol + ATP ⇌ 1,2-diacyl-sn-glycerol 3-phosphate + ADP + H+ | cytosol | 2.7.1.107 | lrh:LGG_01021 or vcp:H9L18_02920 or apr:Apre_0330 or jeo:JMA_07860 or vpi:BW732_08015 | -
UDPglucose:1,2-diacylglycerol 3-D-glucosyltransferase | UDP-glucose + 1,2-Diacyl-sn-glycerol ⇌ Glcbeta1->3acyl2Gro + UDP | cytosol | 2.4.1.157, 2.4.1.336 | glj:GKIL_1986 or bcor:BCOR_1082 | -
Digalactosyl-diacylglycerol galactohydrolase | 2,3-Di-O-acyl-1-O-(6-O-alpha-D-galactosyl-beta-D-galactosyl)-D- glycerol + H2O ⇌ MGDG + alpha-D-Galactose | cytosol | 3.2.1.22 | lpr:LBP_p2g003 or lrc:LOCK908_2141 or lra:LRHK_2077 or lrh:LGG_01001 or lrl:LC705_01059 | -
Monoacylglycerol Acylhydrolase | Glyceride + H2O ⇌ Carboxylic acid + H+ + Glycerol | cytosol | 3.1.1.23, 3.1.1.79 | swa:A284_01020 | -
Aldose reductase | NADP + Glycerol ⇌ NADPH + D-Glyceraldehyde + H+ | cytosol | 1.1.1.2, 1.1.1.21, 1.1.1.372 | zpr:ZPR_1868 | -
ATP:glycerol 3-phosphotransferase | ATP + Glycerol ⇌ ADP + H+ + Glycerol-3-phosphate | cytosol | 2.7.1.30 | lrh:LGG_00644 or lca:LSEI_0662 | -
Sn-Glycerol-3-Phosphate Phosphohydrolase | Glycerol-3-phosphate + H2O → Glycerol + Phosphate | cytosol | 3.1.3.21 | bamc:U471_05410 or jte:ASJ30_01335 | -
Glycerol:Nad+ 2-Oxidoreductase | NAD + Glycerol ⇌ NADH + H+ + Glycerone | cytosol | 1.1.1.6 | lep:Lepto7376_2205 | -

Subsystem: Glycerolipid metabolism